Butanoate metabolism in Candidatus Moranella endobia PCVAL
Subsystem of Path2Models BMID000000142445, a genome-scale metabolic model of Candidatus Moranella endobia PCVAL. It holds 2 reactions and 4 genes.
The model assigns no subsystems; reactions are grouped by the KEGG pathway of their KEGG reaction, so a group may be only a fragment of its pathway. Arrows are two-way because the pipeline did not curate directions.

1. Acetyl-CoA:formate C-acetyltransferase (MNXR4175_i), EC 1.97.1.4, 2.3.1.54
   CoA + pyruvate ⇌ acetyl-CoA(4-) + formate  (intracellular)
   Genes: MPC_023 or MPC_024 or MPC_025

2. pyruvate:ferredoxin 2-oxidoreductase (CoA-acetylating) (MNXR56605_i), EC 1.2.7.-, 1.2.7.1
   H(+) + CO(2) + reduced ferredoxin + acetyl-CoA(4-) ⇌ CoA + oxidized ferredoxin + pyruvate  (intracellular)
   Genes: MPC_023 or MPC_024 or MPC_025 or MPC_056